One subsystem of GCA_001729785.1 (dienerlab/2026_strain_course), a genome-scale metabolic model of an organism or community that the file does not name: 6 reactions and 7 genes.

- H2O + LACT => D-Glucose + Galactose in the cytosol. Lactose galactohydrolase (EC 3.2.1.108), encoded by CP017183_1_2147 or CP017183_1_3093 or CP017183_1_3372 or CP017183_1_3480 or CP017183_1_3540 or CP017183_1_48 or CP017183_1_979.
- H2O + beta-Lactose => beta-D-Glucose + beta D-Galactose in the cytosol. Lactose galactohydrolase (EC 3.2.1.108), encoded by CP017183_1_979.
- H2O + LACT => Galactose + ALPHA-D-GLUCOSE in the cytosol. Lactose galactohydrolase (EC 3.2.1.108), encoded by CP017183_1_2147 or CP017183_1_3093 or CP017183_1_3372 or CP017183_1_3480 or CP017183_1_3540 or CP017183_1_48 or CP017183_1_979.
- H2O + LACT => beta D-Galactose + ALPHA-D-GLUCOSE in the cytosol. Lactose galactohydrolase (EC 3.2.1.108), encoded by CP017183_1_979.
- H2O + LACT => beta-D-Glucose + beta D-Galactose in the cytosol. Lactase (EC 3.2.1.108), encoded by CP017183_1_979.
- H2O + beta-Lactose => D-Glucose + Galactose in the cytosol. Lactose galactohydrolase (EC 3.2.1.108), encoded by CP017183_1_979.

Genes: CP017183_1_2147, CP017183_1_3093, CP017183_1_3372, CP017183_1_3480, CP017183_1_3540, CP017183_1_48, CP017183_1_979

Subsystem: lactose degradation III